output_orthofinder_from_HS (PaulineGHG/aucomana): guadinomine B biosynthesis
Organism: an organism or community that the file does not name
3 reactions and 4 genes.

1. carbamoyl-phosphate synthase (RXN-16909)
   hydrogencarbonate + ATP → carboxyphosphate + ADP  (cytosol)
   Genes: (c0040) or (c0041)

2. carbamoyl-phosphate synthase (RXN-16910)
   carboxyphosphate + ammonium → carbamate + phosphate + 2 H+  (cytosol)
   Genes: (c0040) or (c0041)

3. carbamate kinase (RXN-14196)
   carbamate + ATP ⇌ carbamoyl phosphate + ADP  (cytosol)
   Genes: (c3452) or (c0040) or (c0041) or (c0635)